Terpenoid backbone biosynthesis in Shewanella denitrificans OS217
Subsystem of KBase model GCF_000013765.1, a genome-scale metabolic model of Shewanella denitrificans OS217. It holds 12 reactions and 8 genes.
The model file names no subsystems; reactions are grouped by the subsystem or pathway that their identifiers have in BiGG, VMH, KEGG or MetaCyc, so a group may be only a fragment of its pathway.

- NADPH + H+ + 1-Hydroxy-2-methyl-2-butenyl 4-diphosphate => H2O + NADP + DMAPP in the cytosol. dimethyallyl diphosphate:NADP+ oxidoreductase (EC 1.17.1.2), encoded by SDEN_RS14145.
- Isopentenyldiphosphate + DMAPP => PPi + H+ + Geranyldiphosphate in the cytosol. Dimethylallyl-diphosphate:isopentenyl-diphosphate (EC 2.5.1.1), encoded by SDEN_RS15215 and SDEN_RS13385.
- Isopentenyldiphosphate + Geranyldiphosphate => PPi + H+ + Farnesyldiphosphate in the cytosol. Geranyl-diphosphate:isopentenyl-diphosphate geranyltrans-transferase (EC 2.5.1.10), encoded by SDEN_RS13385 and SDEN_RS15215.
- Isopentenyldiphosphate + Farnesyldiphosphate => PPi + H+ + Geranylgeranyl diphosphate in the cytosol. trans,trans-Farnesyl-diphosphate:isopentenyl-diphosphate farnesyltranstransferase (EC 2.5.1.29), encoded by SDEN_RS15215.
- 8 Isopentenyldiphosphate + Farnesyldiphosphate <=> 8 PPi + 8 H+ + Bactoprenyl diphosphate in the cytosol. Undecaprenyl diphosphate synthase (EC 2.5.1.31), encoded by SDEN_RS08140.
- NADP + 2-C-methyl-D-erythritol4-phosphate <=> NADPH + H+ + 1-deoxy-D-xylulose5-phosphate in the cytosol. 1-Deoxy-D-xylulose-5-phosphate isomeroreductase (EC 1.1.1.267), encoded by SDEN_RS08150.
- NADH + H+ + 1-Hydroxy-2-methyl-2-butenyl 4-diphosphate => H2O + NAD + DMAPP in the cytosol. 1-hydroxy-2-methyl-2-(E)-butenyl 4-diphosphate reductase (dmpp) (EC 1.17.1.2), encoded by SDEN_RS14145.
- NADH + H+ + 1-Hydroxy-2-methyl-2-butenyl 4-diphosphate => H2O + NAD + Isopentenyldiphosphate in the cytosol. isopentenyl-diphosphate:NAD+ oxidoreductase (EC 1.17.1.2), encoded by SDEN_RS14145.
- CTP + 2-C-methyl-D-erythritol4-phosphate <=> PPi + 4--cytidine5-diphospho-2-C-methyl-D-erythritol in the cytosol. CTP: 2-C-Methyl-D-erythritol 4-phosphate cytidylyltransferase (EC 2.7.7.60), encoded by SDEN_RS06225.
- ATP + 4--cytidine5-diphospho-2-C-methyl-D-erythritol <=> ADP + H+ + 2-phospho-4--cytidine5-diphospho-2-C-methyl-D-erythritol in the cytosol. ATP:4-(Cytidine 5'-diphospho)-2-C-methyl-D-erythritol 2-phosphotransferase (EC 2.7.1.148), encoded by SDEN_RS04770.
- 2-phospho-4--cytidine5-diphospho-2-C-methyl-D-erythritol <=> CMP + 2-C-methyl-D-erythritol2-4-cyclodiphosphate in the cytosol. 2-Phospho-4-(cytidine 5'-diphospho)-2-C-methyl-D-erythritol CMP-lyase (cyclizing) (EC 4.6.1.12), encoded by SDEN_RS06230.
- NADPH + H+ + 1-Hydroxy-2-methyl-2-butenyl 4-diphosphate => H2O + NADP + Isopentenyldiphosphate in the cytosol. isopentenyl-diphosphate:NAD(P)+ oxidoreductase (EC 1.17.1.2), encoded by SDEN_RS14145.